AGORA 1.03 Bacteroides ureolyticus DSM 20703: CoA synthesis
Organism: Bacteroides ureolyticus DSM 20703
11 reactions and 10 genes.

1. acyl-carrier protein synthase, EC 2.7.8.7
   apoprotein + CoA -> acyl carrier protein + H+ + adenosine 3,5-bismonophosphate(4-)  (cytosol)
   Genes: g.29563.CDS.1315

2. 2 dehydropantoate formaldehyde lyase 3 methyl 2 oxobutanoate forming
   2-Dehydropantoate <-> 3-methyl-2-oxobutanoate + formaldehyde  (cytosol)
   Genes: g.29563.CDS.1664

3. 3-methyl-2-oxobutanoate hydroxymethyltransferase, EC 2.1.2.11
   3-methyl-2-oxobutanoate + H2O + 5,10-Methylenetetrahydrofolate -> 2-Dehydropantoate + 5,6,7,8-Tetrahydrofolate  (cytosol)
   Genes: 1121102.3.peg.1166

4. 2 dehydropantoate 2 reductase
   2-Dehydropantoate + H+ + NADPH <-> NADP+ + (R)-Pantoate  (cytosol)
   Genes: g.29563.CDS.1174

5. pantothenate synthase, EC 6.3.2.1
   beta-alanine + ATP + (R)-Pantoate -> AMP + H+ + (R)-Pantothenate + Diphosphate  (cytosol)
   Genes: 1121102.3.peg.1386

6. Pantothenate Kinase, EC 2.7.1.33
   ATP + (R)-Pantothenate -> D-4-Phosphopantothenate + ADP + H+  (cytosol)
   Genes: 1121102.3.peg.1370

7. Phosphopantothenate-Cysteine Ligase, EC 6.3.2, 6.3.2.5
   D-4-Phosphopantothenate + ATP + L-cysteine -> N-((R)-4-Phosphopantothenoyl)-L-cysteine + AMP + H+ + Diphosphate  (cytosol)
   Genes: 1121102.3.peg.877

8. Phosphopantothenoylcysteine Decarboxylase, EC 4.1.1.36
   N-((R)-4-Phosphopantothenoyl)-L-cysteine + H+ -> CO2 + Pantetheine 4-phosphate  (cytosol)
   Genes: 1121102.3.peg.877

9. Phosphopantetheine Adenylyltransferase (Ec 2.7.7.3)
   ATP + H+ + Pantetheine 4-phosphate -> Dephospho-CoA + Diphosphate  (cytosol)
   Genes: 1121102.3.peg.782

10. Dephospho Coenzyme A Kinase, EC 2.7.1.24
   ATP + Dephospho-CoA -> ADP + CoA + H+  (cytosol)
   Genes: 1121102.3.peg.487

11. (R)-4-Phosphopantothenate:L-Cysteine Ligase Ec:6.3.2.5
   D-4-Phosphopantothenate + CTP + L-cysteine -> N-((R)-4-Phosphopantothenoyl)-L-cysteine + CMP + H+ + Diphosphate  (cytosol)
   Genes: g.29563.CDS.582

Genes: g.29563.CDS.1664, g.29563.CDS.1315, 1121102.3.peg.487, g.29563.CDS.1174, 1121102.3.peg.1166, 1121102.3.peg.1386, 1121102.3.peg.1370, 1121102.3.peg.877, 1121102.3.peg.782, g.29563.CDS.582